Folate biosynthesis in Shewanella oneidensis MR-1
Subsystem of shewanella_lactate_anaerobic_pyruvate (Paras119/omics_integration), a genome-scale metabolic model of Shewanella oneidensis MR-1. It holds 4 reactions.
The model file names no subsystems; reactions are grouped by the subsystem or pathway that their identifiers have in BiGG, VMH, KEGG or MetaCyc, so a group may be only a fragment of its pathway.

1. 2-Amino-4-hydroxy-6-(erythro-1,2,3-trihydroxypropyl) dihydropteridine triphosphate phosphohydrolase (alkaline optimum) (rxn03167_c0), EC 3.1.3.1
   3 H2O + 7,8-Dihydroneopterin 3'-triphosphate => Dihydroneopterin + 3 H+ + 3 Phosphate  (cytosol)
   KEGG R04620; MetaNetX MNXR139295

2. 2-amino-4-hydroxy-6-(D-erythro-1,2,3-trihydroxypropyl)-7,8-dihydropteridine glycolaldehyde-lyase (rxn02504_c0), EC 4.1.2.25
   Dihydroneopterin => Glycolaldehyde + 6-hydroxymethyl dihydropterin  (cytosol)
   Rhea 10541, 10543; KEGG R03504; MetaNetX MNXR125603

3. 2-amino-4-hydroxy-6-hydroxymethyl-7,8-dihydropteridine:4-aminobenzoate 2-amino-4-hydroxydihydropteridine-6-methenyltransferase (rxn02200_c0), EC 2.5.1.15
   6-hydroxymethyl dihydropterin + ABEE => Dihydropteroate + H2O  (cytosol)
   Rhea 30890; KEGG R03066; MetaNetX MNXR139168, MNXR140386

4. 7,8-dihydropteroate:L-glutamate ligase (ADP-forming) (rxn01603_c0), EC 6.3.2.12, 6.3.2.17
   Dihydropteroate + ATP + L-Glutamate => H+ + Phosphate + Dihydrofolate + ADP  (cytosol)
   Rhea 23587, 23585; KEGG R02237; MetaNetX MNXR138234, MNXR140043